One subsystem of Path2Models BMID000000141493, a genome-scale metabolic model of Thermotoga lettingae (strain ATCC BAA-301 / DSM 14385 / TMO): 8 reactions and 9 genes.
The model assigns no subsystems; reactions are grouped by the KEGG pathway of their KEGG reaction, so a group may be only a fragment of its pathway. Arrows are two-way because the pipeline did not curate directions.

1. 4-imidazolone-5-propanoate amidohydrolase, EC 3.5.2.7
   H(+) + H2O + 4-Imidazolone-5-propanoate ⇌ H(+) + N-formimidoyl-L-glutamate(1-)  (intracellular)
   Genes: Tlet_1283 or MetaCyc_GI64_1312_MONOMER

2. 5-Formiminotetrahydrofolate:L-glutamate N-formiminotransferase, EC 2.1.2.5, 4.3.1.4
   L-glutamate + 5-formimidoyltetrahydrofolate(2-) ⇌ N-formimidoyl-L-glutamate(1-) + (6S)-5,6,7,8-tetrahydrofolate  (intracellular)
   Genes: Tlet_1282

3. N-Formimino-L-glutamate formiminohydrolase, EC 3.5.3.8
   H2O + N-formimidoyl-L-glutamate(1-) ⇌ formamide + L-glutamate  (intracellular)
   Genes: Tlet_1282 or MetaCyc_GI64_1331_MONOMER

4. 5-Amino-2-oxopentanoate:2-oxoglutarate aminotransferase, EC 2.6.1.9
   3-(imidazol-4-yl)-2-oxopropyl phosphate(2-) + L-glutamate ⇌ L-histidinol phosphate(1-) + 2-oxoglutarate  (intracellular)
   Genes: Tlet_1241

5. R00270
   H(+) + H2O + 4-oxoglutaramate ⇌ H(+) + NH4(+) + 2-oxoglutarate  (intracellular)

6. L-histidine ammonia-lyase (urocanate-forming), EC 4.3.1.3
   NH4(+) + trans-urocanate ⇌ L-histidine zwitterion  (intracellular)
   Genes: Tlet_0527 or MetaCyc_GI64_536_MONOMER

7. 4,5-Dihydro-4-oxo-5-imidazolepropanoate hydro-lyase, EC 4.2.1.49
   H(+) + 4-Imidazolone-5-propanoate ⇌ H(+) + H2O + trans-urocanate  (intracellular)
   Genes: Tlet_0919 or MetaCyc_GI64_944_MONOMER

8. R04282
   H(+) + H2O + 4-Imidazolone-5-propanoate ⇌ H(+) + formyl-isoglutamine  (intracellular)

Subsystem: Histidine metabolism